Core_model_1_0_0_alpha (Subasree514/Flux_Simulations): diacylglycerol and triacylglycerol biosynthesis
Organism: an organism or community that the file does not name
3 reactions.

1. DIACYLGLYCEROL-O-ACYLTRANSFERASE-RXN:diacylglycerol acyltransferase (DIACYLGLYCEROL_O_ACYLTRANSFERASE_RXN_r), EC 2.3.1.20
   Acyl_CoA [plastid] + 1,2-Diacyl-sn-glycerol [endoplasmic reticulum] -> CO-A [plastid] + Triacylglycerols [endoplasmic reticulum]

2. PHOSPHATIDATE-PHOSPHATASE-RXN:Phosphatidate phosphatase (PHOSPHATIDATE_PHOSPHATASE_RXN_p), EC 3.1.3.4
   H2O + L-PHOSPHATIDATE -> Pi + 1,2-Diacyl-sn-glycerol  (plastid)

3. RXN-1381:NIL (RXN_10462_p), EC 2.3.1.15
   GLYCEROL-3P + Fatty_acyl_ACP -> ACP + ACYL-SN-GLYCEROL-3P  (plastid)